Reactions with no subsystem in Listeria monocytogenes SLCC2378
Subsystem of Path2Models BMID000000142177, a genome-scale metabolic model of Listeria monocytogenes SLCC2378. It holds 19 reactions and 28 genes.

1. succinate:acceptor oxidoreductase, EC 1.3.99.1
   AH2 + fumarate(2-) <-> succinate(2-) + an oxidized electron acceptor  (intracellular)
   Genes: LMOSLCC2378_0373

2. O3-acetyl-L-serine:thiosulfate 2-amino-2-carboxyethyltransferase (reducing, L-cysteine-forming), EC 2.5.1.47, 2.5.1.49, 4.2.99.8
   H(+) + thioredoxin + trioxidosulfanidosulfate(1-) + O-acetyl-L-serine zwitterion <-> thioredoxin disulfide + acetate + L-cysteine zwitterion + HSO(3)(-)  (intracellular)
   Genes: LMOSLCC2378_0235 or LMOSLCC2378_0619

3. citrate oxaloacetate-lyase (forming acetate from the pro-S carboxymethyl group of citrate), EC 4.1.3.6
   citrate <-> acetate + oxaloacetate  (intracellular)
   Genes: LMOSLCC2378_1585

4. methanol:hydrogen-peroxide oxidoreductase, EC 1.11.1.21, 1.11.1.6, 1.11.1.7
   2 H2O + formaldehyde <-> methanol + hydrogen peroxide  (intracellular)
   Genes: LMOSLCC2378_2803

5. Cystathionine L-homocysteine-lyase (deaminating), EC 4.4.1.8
   H2O + cystathionine <-> homocysteine zwitterion + NH4(+) + pyruvate  (intracellular)
   Genes: LMOSLCC2378_1700 or LMOSLCC2378_2374

6. 2-Acetolactate pyruvate-lyase (carboxylating), EC 2.2.1.6
   pyruvate + 2-Hydroxyethyl-ThPP <-> H(+) + 2-acetyllactate + Thiamine diphosphate  (intracellular)
   Genes: LMOSLCC2378_2000 or LMOSLCC2378_2001 or LMOSLCC2378_2022

7. pyruvate:NAD+ 2-oxidoreductase (CoA-acetylating), EC 1.2.1.-, 1.2.1.51, 1.2.4.1, 1.8.1.4, 2.3.1.12
   CoA + pyruvate + NAD(+) <-> NADH(2-) + CO(2) + acetyl-CoA(4-)  (intracellular)
   Genes: LMOSLCC2378_1070 or LMOSLCC2378_1071 or LMOSLCC2378_1072 or LMOSLCC2378_1073 or LMOSLCC2378_1384 or LMOSLCC2378_1422 or LMOSLCC2378_1940

8. Acetyl-CoA:carbon-dioxide ligase (ADP-forming), EC 6.4.1.2
   acetyl-CoA(4-) + Carboxybiotin-carboxyl-carrier protein <-> malonyl-CoA(5-) + Holo-[carboxylase]  (intracellular)
   Genes: LMOSLCC2378_1369 or LMOSLCC2378_1370 or LMOSLCC2378_1590 or LMOSLCC2378_1591

9. biotin-carboxyl-carrier-protein:carbon-dioxide ligase (ADP-forming), EC 6.3.4.14
   ATP + bicarbonate + Holo-[carboxylase] <-> Carboxybiotin-carboxyl-carrier protein + ADP + phosphate  (intracellular)
   Genes: LMOSLCC2378_1370 or LMOSLCC2378_1369 or LMOSLCC2378_1590 or LMOSLCC2378_1591

10. 3-methyl-2-oxobutanoate:[dihydrolipoyllysine-residue (2-methylpropanoyl)transferase] lipoyllysine 2-oxidoreductase (decarboxylating, acceptor-2-methylpropanoylating), EC 1.2.4.4
   H(+) + 3-methyl-2-oxobutanoate + Enzyme N6-(lipoyl)lysine <-> CO(2) + [Dihydrolipoyllysine-residue (2-methylpropanoyl)transferase] S-(2-methylpropanoyl)dihydrolipoyllysine  (intracellular)
   Genes: LMOSLCC2378_1385 or LMOSLCC2378_1386

11. (S)-3-Methyl-2-oxopentanoate:[dihydrolipoyllysine-residue (2-methylpropanoyl)transferase] lipoyllysine 2-oxidoreductase (decarboxylating, acceptor-2-methylpropanoylating), EC 1.2.4.4
   H(+) + (S)-3-methyl-2-oxovalerate + Enzyme N6-(lipoyl)lysine <-> CO(2) + [Dihydrolipoyllysine-residue (2-methylpropanoyl)transferase] S-(2-methylbutanoyl)dihydrolipoyllysine  (intracellular)
   Genes: LMOSLCC2378_1385 or LMOSLCC2378_1386

12. 4-methyl-2-oxopentanoate:[dihydrolipoyllysine-residue (2-methylpropanoyl)transferase] lipoyllysine 2-oxidoreductase (decarboxylating, acceptor-2-methylpropanoylating), EC 1.2.4.4
   H(+) + 4-methyl-2-oxopentanoate + Enzyme N6-(lipoyl)lysine <-> CO(2) + [Dihydrolipoyllysine-residue (2-methylpropanoyl)transferase] S-(3-methylbutanoyl)dihydrolipoyllysine  (intracellular)
   Genes: LMOSLCC2378_1385 or LMOSLCC2378_1386

13. 2-Oxoglutarate dehydrogenase complex, EC 1.2.1.52, 1.2.4.2, 1.8.1.4, 2.3.1.61
   CoA + 2-oxoglutarate + NAD(+) <-> NADH(2-) + CO(2) + succinyl-CoA(5-)  (intracellular)
   Genes: LMOSLCC2378_1073 or LMOSLCC2378_1384

14. 2-oxoglutarate:[dihydrolipoyllysine-residue succinyltransferase]-lipoyllysine 2-oxidoreductase (decarboxylating, acceptor-succinylating), EC 1.2.4.2
   2 H(+) + 2-oxoglutarate + Enzyme N6-(lipoyl)lysine <-> CO(2) + [Dihydrolipoyllysine-residue succinyltransferase] S-succinyldihydrolipoyllysine  (intracellular)
   Genes: LMOSLCC2378_1073 or LMOSLCC2378_1384

15. R09094
   H(+) + formate <-> CO(2) + H2  (intracellular)
   Genes: LMOSLCC2378_2588

16. RXN-13158.c, EC 1.1.1.85
   NAD(+) + (2R,3S)-3-isopropylmalate(2-) <-> NADH(2-) + CO(2) + 4-methyl-2-oxopentanoate  (intracellular)
   Genes: LMOSLCC2378_2004

17. citrate hydroxymutase, EC 4.2.1.3
   isocitrate(3-) <-> citrate  (intracellular)
   Genes: LMOSLCC2378_1659

18. 3-isopropylmalate dehydratase, EC 4.2.1.33
   (2S)-2-isopropylmalate(2-) <-> (2R,3S)-3-isopropylmalate(2-)  (intracellular)
   Genes: LMOSLCC2378_2005 or LMOSLCC2378_2006

19. BIOMASS_REACTION
   glycine + L-tyrosine zwitterion + L-aspartate(1-) + L-lysinium(1+) + L-threonine zwitterion + L-isoleucine zwitterion + L-leucine zwitterion + L-valine zwitterion + L-argininium(1+) + L-asparagine zwitterion + glutamate(1-) + L-glutamine zwitterion + L-proline + L-histidine zwitterion + L-alanine zwitterion + L-serine + L-cysteine zwitterion + L-methionine zwitterion + L-phenylalanine + L-tryptophan zwitterion + AMP + GMP(3-) + CMP + UMP(2-) + dAMP + dGMP(2-) + dCMP(2-) + dTMP + glycogen + ATP -> ADP + phosphate + biomass  (biomass)